bin_026 (David-Lee86/min-com-choc): stearate biosynthesis IV
Organism: an organism or community that the file does not name
6 reactions and 10 genes.

reaction | equation | compartment | EC | gene rule | PMID
RXN-9632: 3-oxo-stearoyl-[acyl-carrier protein] synthase | a palmitoyl-[acp] + a malonyl-[acp] + H+ => a 3-oxooctadecanoyl-[acp] + CO2 + a soluble [acyl-carrier protein] | cytosol | - | - | -
RXN-9633: 3-oxo-stearoyl-[acyl-carrier protein] reductase | a 3-oxooctadecanoyl-[acp] + NADPH + H+ => a (3R)-3-hydroxyoctadecanoyl-[acp] + NADP+ | cytosol | - | (bin_026_contig26_2_205_+) or (bin_026_contig371_5278_6024_-) or (bin_026_contig452_3666_4436_+) | -
RXN-9634: 3-hydroxystearoyl-[acyl-carrier protein] dehydratase | a (3R)-3-hydroxyoctadecanoyl-[acp] => a (2E)-octadec-2-enoyl-[acp] + H2O | cytosol | - | (bin_026_contig375_4640_5077_+) or (bin_026_contig311_9002_9340_-) | -
RXN-22455: Enoyl-[acyl-carrier-protein] reductase [NADH] | a (2E)-octadec-2-enoyl-[acp] + NADPH + H+ => a stearoyl-[acp] + NADP+ | cytosol | - | - | -
RXN-9548: fatty-acyl-ACP hydrolase | a stearoyl-[acp] + H2O => stearate + a soluble [acyl-carrier protein] + H+ | cytosol | - | - | -
RXN-16380: fatty-acid--CoA ligase (octadecanoate) | stearate + coenzyme A + ATP => stearoyl-CoA + AMP + diphosphate | cytosol | - | (bin_026_contig326_9424_9654_+) or (bin_026_contig326_9800_10126_+) or (bin_026_contig326_10298_10549_+) or (bin_026_contig130_608_2635_+) or (bin_026_contig326_10459_10947_+) | -